L-lactaldehyde degradation (anaerobic) in an organism or community that the file does not name
Subsystem of MAG4 (Sahak212/metabolic_models), a genome-scale metabolic model of an organism or community that the file does not name. It holds 4 reactions and 3 genes.

1. 1,2-Ethanediol:NAD+ oxidoreductase (rxn01305_c0), EC 1.1.1.77
   NAD + 1,2-Ethanediol <-> H+ + NADH + Glycolaldehyde  (cytosol)
   Genes: contig_2_268460_271009 or contig_3_37497_36343 or contig_4_1163047_1161917

2. Propane-1,2-diol:NAD+ oxidoreductase (rxn01615_c0), EC 1.1.1.77
   NAD + 1,2-Propanediol <-> H+ + NADH + L-Lactaldehyde  (cytosol)
   Genes: contig_2_268460_271009 or contig_3_37497_36343 or contig_4_1163047_1161917

3. (S)-Propane-1,2-diol:NAD+ oxidoreductase (rxn15317_c0), EC 1.1.1.77
   NAD + (2S)-propane-1,2-diol <-> H+ + NADH + L-Lactaldehyde  (cytosol)
   Genes: contig_2_268460_271009 or contig_3_37497_36343 or contig_4_1163047_1161917

4. (R)-Propane-1,2-diol:NAD+ oxidoreductase (rxn02209_c0), EC 1.1.1.77
   NAD + (R)-1,2-Propanediol <-> H+ + NADH + D-Lactaldehyde  (cytosol)
   Genes: contig_2_268460_271009 or contig_3_37497_36343 or contig_4_1163047_1161917

Genes: contig_2_268460_271009, contig_3_37497_36343, contig_4_1163047_1161917